Terpenoid backbone biosynthesis in Escherichia coli 1357
Subsystem of AGORA2 Escherichia coli 1357, a genome-scale metabolic model of Escherichia coli 1357, version 2.01. It holds 16 reactions and 9 genes.

- Glyceraldehyde 3-phosphate + H+ + Pyruvate => CO2 + 1-deoxy-D-xylulose 5-phosphate in the cytosol. 1-deoxy-D-xylulose 5-phosphate synthase (EC 4.1.3.37), encoded by 670905.3.1835.peg.
- 1-deoxy-D-xylulose 5-phosphate + H+ + NADPH <=> 2-C-methyl-D-erythritol 4-phosphate + NADP+ in the cytosol. 1-deoxy-D-xylulose reductoisomerase, reversible (EC 1.1.1.267), encoded by ECOK1357_RS01355.
- 2-C-methyl-D-erythritol 4-phosphate + CTP + H+ => 4-(cytidine 5-diphospho)-2-C-methyl-D-erythritol + Diphosphate in the cytosol. 2-C-methyl-D-erythritol 4-phosphate cytidylyltransferase (EC 2.7.7.60), encoded by ECOK1357_RS10180.
- 4-(cytidine 5-diphospho)-2-C-methyl-D-erythritol + ATP => 2-phospho-4-(cytidine 5-diphospho)-2-C-methyl-D-erythritol + ADP + H+ in the cytosol. 4-(cytidine 5-diphospho)-2-C-methyl-D-erythritol kinase (EC 2.7.1.148), encoded by ECOK1357_RS19290.
- 2-phospho-4-(cytidine 5-diphospho)-2-C-methyl-D-erythritol => 2-C-methyl-D-erythritol 2,4-cyclodiphosphate + CMP in the cytosol. 2-C-methyl-D-erythritol 2,4-cyclodiphosphate synthase (EC 4.6.1.12), encoded by ECOK1357_RS10185.
- 2-C-methyl-D-erythritol 2,4-cyclodiphosphate + NADH => 1-hydroxy-2-methyl-2-(E)-butenyl 4-diphosphate + H2O + NAD+ in the cytosol. 2C-methyl-D-erythritol 2,4 cyclodiphosphate dehydratase (EC 1.17.7.1), encoded by ECOK1357_RS14140.
- 1-hydroxy-2-methyl-2-(E)-butenyl 4-diphosphate + H+ + NADH => Dimethylallyl diphosphate + H2O + NAD+ in the cytosol. 1-hydroxy-2-methyl-2-(E)-butenyl 4-diphosphate reductase (dmpp) (EC 1.17.1.2), encoded by ECOK1357_RS02045.
- 1-hydroxy-2-methyl-2-(E)-butenyl 4-diphosphate + H+ + NADPH <=> Dimethylallyl diphosphate + H2O + NADP+ in the cytosol. 4-hydroxy-3-methylbut-2-enyl diphosphate reductase (NADP), reversible (EC 1.17.1.2), encoded by ECOK1357_RS02045.
- 1-hydroxy-2-methyl-2-(E)-butenyl 4-diphosphate + H+ + NADH => H2O + Isopentenyl diphosphate + NAD+ in the cytosol. 1-hydroxy-2-methyl-2-(E)-butenyl 4-diphosphate reductase (ipdp) (EC 1.17.1.2), encoded by ECOK1357_RS02045.
- 2-trans,6-trans,10-trans-geranylgeranyl diphosphate(3-) + Isopentenyl diphosphate => all-trans-Pentaprenyl diphosphate + Diphosphate in the cytosol. geranylgeranyltranstransferase (EC 2.5.1.81), encoded by ECOK1357_RS07875.
- Isopentenyl diphosphate + all-trans-Pentaprenyl diphosphate => all-trans-Hexaprenyl diphosphate + Diphosphate in the cytosol. trans-pentaprenyltranstransferase (EC 2.5.1.90), encoded by ECOK1357_RS07875.
- all-trans-Hexaprenyl diphosphate + Isopentenyl diphosphate => all-trans-Heptaprenyl diphosphate + Diphosphate in the cytosol. trans-hexaprenyltranstransferase (EC 2.5.1.30), encoded by ECOK1357_RS07875.
- all-trans-Heptaprenyl diphosphate + Isopentenyl diphosphate => all-trans-Octaprenyl diphosphate + Diphosphate in the cytosol. all-trans-Heptaprenyltransferase (EC 2.5.1.90), encoded by ECOK1357_RS07875.
- Farnesyl diphosphate + 4 Isopentenyl diphosphate => all-trans-Heptaprenyl diphosphate + 4 Diphosphate in the cytosol. prenyl transferase (EC 2.5.1.30), no gene assigned.
- 1-hydroxy-2-methyl-2-(E)-butenyl 4-diphosphate + H+ + NADPH => H2O + Isopentenyl diphosphate + NADP+ in the cytosol. isopentenyl-diphosphateNAD(P)+ oxidoreductase (EC 1.17.1.2), encoded by ECOK1357_RS02045.
- 4-hydroxybenzoate + all-trans-Nonaprenyl diphosphate; solanesyl diphosphate <=> Nonaprenyl-4-hydroxybenzoate + Diphosphate in the cytosol. solanesyl-diphosphate:4-hydroxybenzoate nonaprenyltransferase, encoded by ECOK1357_RS03840.

Genes: ECOK1357_RS19290, ECOK1357_RS02045, ECOK1357_RS01355, 670905.3.1835.peg, ECOK1357_RS07875, ECOK1357_RS14140, ECOK1357_RS10185, ECOK1357_RS10180, ECOK1357_RS03840